EMBL GEMs Coprococcus eutactus ATCC 27759: Cysteine Metabolism
Organism: Coprococcus eutactus ATCC 27759
11 reactions and 9 genes.
The model file names no subsystems; reactions are grouped by the subsystem or pathway that their identifiers have in BiGG, VMH, KEGG or MetaCyc, so a group may be only a fragment of its pathway.

- Cys-Gly + H2O => L-Cysteine + Glycine in the cytosol. Alanyl aminopeptidase (cys-gly) (EC 3.4.13.18), encoded by NQ536_RS13640 or NQ536_RS04755.
- O-Acetyl-L-serine + Reduced thioredoxin + Thiosulfate <=> Acetate + L-Cysteine + H+ + Sulfite + Oxidized thioredoxin in the cytosol. Cysteine synthase  Thiosulfate (EC 2.5.1.47, 2.5.1.49, 4.2.99.8), encoded by cysK.
- L-Cysteine => L-Alanine + Sulfur in the cytosol. Cysteine desulfurase, encoded by NQ536_RS04755.
- 5 H+ + 3 NADPH + Sulfite => 3 H2O + Hydrogen sulfide + 3 NADP+ in the cytosol. Sulfite reductase  NADPH2 (EC 1.8.1.2), no gene assigned.
- O-Acetyl-L-serine + Hydrogen sulfide => Acetate + L-Cysteine + H+ in the cytosol. Cysteine synthase (EC 2.5.1.65), encoded by cysK or cysK or NQ536_RS01890 or cysK.
- O-Acetyl-L-serine + Hydrogen sulfide => Acetate + L-Cysteine in the cytosol. Cysteine synthase (EC 2.5.1.47, 2.5.1.65), encoded by cysK.
- H2O + Adenosine 3',5'-bisphosphate => AMP + Phosphate in the cytosol. 3',5'-bisphosphate nucleotidase (EC 3.1.3.7), no gene assigned.
- ATP + GTP + H2O + Sulfate => Adenosine 5'-phosphosulfate + GDP + Phosphate + Diphosphate in the cytosol. Sulfate adenyltransferase (EC 2.7.7.4), encoded by tuf or (NQ536_RS01875 and cysD).
- Adenosine 5'-phosphosulfate + ATP => ADP + H+ + 3'-Phosphoadenylyl sulfate in the cytosol. Adenylyl-sulfate kinase (EC 2.7.1.25), encoded by NQ536_RS02065.
- Acetyl-CoA + L-Serine <=> O-Acetyl-L-serine + CoA in the cytosol. Serine O-acetyltransferase (EC 2.3.1.30), encoded by NQ536_RS10810.
- O-Acetyl-L-serine + Thiosulfate => Acetate + S-Sulfo-L-cysteine in the cytosol. O-acetyl-L-serine sulfhydrylase (EC 2.5.1.47), encoded by cysK.

Genes: NQ536_RS02065, cysK, NQ536_RS13640, NQ536_RS04755, NQ536_RS01890, tuf, NQ536_RS01875, cysD, NQ536_RS10810